Lysine degradation in Clostridium pasteurianum BC1
Subsystem of KBase model GCF_000389635.1, a genome-scale metabolic model of Clostridium pasteurianum BC1. It holds 5 reactions and 5 genes.
The model file names no subsystems; reactions are grouped by the subsystem or pathway that their identifiers have in BiGG, VMH, KEGG or MetaCyc, so a group may be only a fragment of its pathway.

1. L-lysine carboxy-lyase (cadaverine-forming) (rxn00322_c0), EC 4.1.1.18
   L-Lysine + H+ -> CO2 + Cadaverine  (cytosol)
   Genes: CLOPA_RS14385
   KEGG R00462

2. 6-Amino-2-oxohexanoate cyclation (rxn02916_c0)
   2-Oxo-6-aminocaproate -> H2O + H+ + delta1-Piperideine-2-carboxylate  (cytosol)
   KEGG R04175

3. L-Lysine 2,3-aminomutase (rxn00321_c0), EC 5.4.3.2
   L-Lysine <-> L-beta-Lysine  (cytosol)
   Genes: CLOPA_RS17825
   KEGG R00461

4. Butanoyl-CoA:(acceptor) 2,3-oxidoreductase (rxn00868_c0), EC 1.3.1.44, 1.3.8.1
   NADH + H+ + Crotonyl-CoA -> NAD + Butyryl-CoA  (cytosol)
   Genes: CLOPA_RS06765
   KEGG R01171

5. Butanoyl-CoA:acetoacetate CoA-transferase (rxn00994_c0), EC 2.8.3.9
   Butyryl-CoA + Acetoacetate <-> Butyrate + Acetoacetyl-CoA  (cytosol)
   Genes: CLOPA_RS08385 or CLOPA_RS08390
   KEGG R01365

Genes: CLOPA_RS14385, CLOPA_RS17825, CLOPA_RS08385, CLOPA_RS08390, CLOPA_RS06765